One subsystem of 1349827.3 (emmamglass/reconstructor), a genome-scale metabolic model of Campylobacter jejuni subsp. jejuni M129: 8 reactions and 4 genes.
The model file names no subsystems; reactions are grouped by the subsystem or pathway that their identifiers have in BiGG, VMH, KEGG or MetaCyc, so a group may be only a fragment of its pathway.
Gene identifiers with a prefix, such as sta:STHERM_c19760, appear to be sequence matches in KEGG and can belong to other species.

1. Valine Transaminase, EC 2.6.1.42, 2.6.1.6
   L-Valine + 2-Oxoglutarate <-> L-Glutamate + 3-Methyl-2-oxobutanoate  (cytosol)
   Genes: cje:Cj0269c

2. Isoleucine Transaminase, EC 2.6.1.42
   L-Isoleucine + 2-Oxoglutarate <-> L-Glutamate + 3MOP  (cytosol)
   Genes: cje:Cj0269c

3. BRANCHED-CHAINAMINOTRANSFERLEU-RXN, EC 2.6.1.42, 2.6.1.6, 2.6.1.67
   L-Leucine + 2-Oxoglutarate <-> L-Glutamate + 4MOP  (cytosol)
   Genes: cje:Cj0269c

4. 3-methyl-2-oxobutanoate dehydrogenase, 4-Methyl-2-oxopentanoate transforming, EC 1.2.4.4
   4MOP + TPP + H+ <-> 3-Methyl-1-hydroxybutyl-TPP + CO2  (cytosol)
   Genes: sta:STHERM_c19760 or nba:CUN60_05185

5. 3-methyl-2-oxobutanoate dehydrogenase, 3-Methyl-2-oxopentanoate transforming, EC 1.2.4.4
   3MOP + TPP + H+ <-> 2-Methyl-1-hydroxybutyl-TPP + CO2  (cytosol)
   Genes: sta:STHERM_c19760 or nba:CUN60_05185

6. 3-methyl-2-oxobutanoate dehydrogenase, EC 1.2.4.4
   TPP + H+ + 3-Methyl-2-oxobutanoate <-> CO2 + 2-Methyl-1-hydroxypropyl-TPP  (cytosol)
   Genes: sta:STHERM_c19760 or nba:CUN60_05185

7. 3-methyl-2-oxobutanoate dehydrogenase, 2-Methyl-1-hydroxypropyl-ThPP transforming, EC 1.2.4.4
   2-Methyl-1-hydroxypropyl-TPP + Lipoamide <-> TPP + S-(2-Methylpropionyl)-dihydrolipoamide  (cytosol)
   Genes: sta:STHERM_c19760 or nba:CUN60_05185

8. Methylmalonyl-Coa Epimerase, EC 5.1.99.1
   L-methylmalonyl-CoA <-> D-methylmalonyl-CoA  (cytosol)
   Genes: cjb:BN148_1301

Genes: sta:STHERM_c19760, nba:CUN60_05185, cje:Cj0269c, cjb:BN148_1301

Subsystem: Valine, leucine and isoleucine degradation